One subsystem of Model Exported from COBRA Toolbox (emilpaulitz/PCM), a genome-scale metabolic model of an organism or community that the file does not name: 4 reactions and 1 gene.

reaction | equation | compartment | EC | gene rule | PMID
NAD kinase | Adenosine 5-triphosphate + NAD+ → NADP+ + Adenosine 5-diphosphate + H+, proton | chloroplast | 2.7.1.23 | ATTsu_0_1G29980 | -
NADPH:NAD+ oxidoreductase | NAD+ + NADPH ⇌ NADH + NADP+ | chloroplast | 1.6.1.1, 1.6.1.2, 1.6.1.3 | - | -
NADP+ 2'-phosphohydrolase | H2O, water + NADP+ → NAD+ + Orthophosphate | chloroplast | 3.1.3.108 | - | -
ATP:NADH 2'-phosphotransferase | Adenosine 5-triphosphate + NADH → NADPH + Adenosine 5-diphosphate + H+, proton | chloroplast | 2.7.1.86 | - | -

Subsystem: MetaCyc:NAD(P)/NADPH interconversion